# Cardiolipin Biosynthesis CL(a-13:0/i-12:0/i-22:0/18:2(9Z,11Z)) (SMP0045544, PW046450)

Organism: Homo sapiens
Category: Disease

## Reactions and transport
1. NADH + Dihydroxyacetone phosphate + Hydrogen Ion => NAD + Glycerol 3-phosphate; catalysed by Glycerol-3-phosphate dehydrogenase [NAD(+)], cytoplasmic (GPD1)
2. Anteisotridecanoyl-CoA + Glycerol 3-phosphate => Coenzyme A + LPA(a-13:0/0:0); catalysed by Glycerol-3-phosphate acyltransferase 1, mitochondrial (GPAM)
3. Isododecanoyl-CoA + LPA(a-13:0/0:0) => Coenzyme A + PA(a-13:0/i-12:0); catalysed by 1-acyl-sn-glycerol-3-phosphate acyltransferase epsilon (AGPAT5)
4. PA(a-13:0/i-12:0) + Cytidine triphosphate => CDP-DG(a-13:0/i-12:0) + Pyrophosphate; catalysed by Phosphatidate cytidylyltransferase 2 (CDS2); EC 2.7.7.41
5. CDP-DG(a-13:0/i-12:0) + Glycerol 3-phosphate => Cytidine monophosphate + PGP(a-13:0/i-12:0); catalysed by CDP-diacylglycerol--glycerol-3-phosphate 3-phosphatidyltransferase, mitochondrial (PGS1); EC 2.7.8.5
6. Water + PGP(a-13:0/i-12:0) => PG(a-13:0/i-12:0) + Phosphate; catalysed by Phosphatidylglycerophosphatase and protein-tyrosine phosphatase 1 (PTPMT1)
7. CDP-DG(i-22:0/18:2(9Z,11Z)) + PG(a-13:0/i-12:0) => Cytidine monophosphate + CL(a-13:0/i-12:0/i-22:0/18:2(9Z,11Z)); catalysed by Cardiolipin synthase (CRLS1)

## Linked pathways
Glycolysis via Dihydroxyacetone phosphate

## Proteins
Phosphatidate cytidylyltransferase 2 (CDS2, O95674); Cardiolipin synthase (CRLS1, Q9UJA2); CDP-diacylglycerol--glycerol-3-phosphate 3-phosphatidyltransferase, mitochondrial (PGS1, Q32NB8); Glycerol-3-phosphate acyltransferase 1, mitochondrial (GPAM, Q9HCL2); Glycerol-3-phosphate dehydrogenase [NAD(+)], cytoplasmic (GPD1, P21695); Phosphatidylglycerophosphatase and protein-tyrosine phosphatase 1 (PTPMT1, Q8WUK0); 1-acyl-sn-glycerol-3-phosphate acyltransferase epsilon (AGPAT5, Q9NUQ2)

## Metabolites
Anteisotridecanoyl-CoA; CDP-DG(a-13:0/i-12:0); CDP-DG(i-22:0/18:2(9Z,11Z)); CL(a-13:0/i-12:0/i-22:0/18:2(9Z,11Z)); Coenzyme A; Cytidine monophosphate; Cytidine triphosphate; Dihydroxyacetone phosphate; Glycerol 3-phosphate; Hydrogen Ion; Isododecanoyl-CoA; LPA(a-13:0/0:0); NAD; NADH; PA(a-13:0/i-12:0); PG(a-13:0/i-12:0); PGP(a-13:0/i-12:0); Phosphate; Pyrophosphate; Water

## Description
Cardiolipin (CL) is an important component of the inner mitochondrial membrane where it constitutes about 20% of the total lipid composition. It is essential for the optimal function of numerous enzymes that are involved in mitochondrial energy metabolism. (Wikipedia) Cardiolipin biosynthesis occurs mainly in the mitochondria, but there also exists an alternative synthesis route for CDP-diacylglycerol that takes place in the endoplasmic reticulum. This second route may supplement this pathway. All membrane-localized enzymes are coloured dark green in the image. First, dihydroxyacetone phosphate (or glycerone phosphate) from glycolysis is used by the cytosolic enzyme glycerol-3-phosphate dehydrogenase [NAD(+)] to synthesize sn-glycerol 3-phosphate. Second, the mitochondrial outer membrane enzyme glycerol-3-phosphate acyltransferase esterifies an acyl-group to the sn-1 position of sn-glycerol 3-phosphate to form 1-acyl-sn-glycerol 3-phosphate (lysophosphatidic acid or LPA). Third, the enzyme 1-acyl-sn-glycerol-3-phosphate acyltransferase converts LPA into phosphatidic acid (PA or 1,2-diacyl-sn-glycerol 3-phosphate) by esterifying an acyl-group to the sn-2 position of the glycerol backbone. PA is then transferred to the inner mitochondrial membrane to continue cardiolipin synthesis. Fourth, magnesium-dependent phosphatidate cytidylyltransferase catalyzes the conversion of PA into CDP-diacylglycerol. Fifth, CDP-diacylglycerol--glycerol-3-phosphate 3-phosphatidyltransferase synthesizes phosphatidylglycerophosphate (PGP). Sixth, phosphatidylglycerophosphatase and protein-tyrosine phosphatase dephosphorylates PGP to form phosphatidylglycerol (PG). Last, cardiolipin synthase catalyzes the synthesis of cardiolipin by transferring a phosphatidyl group from a second CDP-diacylglycerol to PG. It requires a divalent metal cation cofactor. Newly synthesized cardiolipins undergo remodeling, a process carried out by the enzyme tafazzin. A mutated tafazzin gene disrupts this post-synthetic remodeling and causes Barth syndrome (BTHS), an X-linked human disease (PMID: 16973164). BTHS patients seem to lack acyl specificity and consequently, many potential cardiolipin species can exist (PMID: 16226238).

## References
PMID 16678169, PMID 21173190, PMID 22409430, PMID 18238778, PMID 16460752, PMID 24549054, PMID 7772607, PMID 14702039, PMID 17974005